type I lipoteichoic acid biosynthesis (S. aureus) in Streptococcus sp. M143
Subsystem of Generated by homology with MetaCyc database (JunGeng/Microbiota-D3), a genome-scale metabolic model of Streptococcus sp. M143. It holds 6 reactions and 7 genes.

- alpha-D-glucopyranose 1-phosphate + H+ + UTP ⇌ UDP-alpha-D-glucose + diphosphate in the system. UTP-glucose-1-phosphate uridylyltransferase;UTP--glucose-1-phosphate uridylyltransferase;UDP-glucose pyrophosphorylase;UTPmdashglucose-1-phosphate uridylyltransferase;UTP:glucose-1-phosphate uridylyltransferase;UDP-galactose/glucose pyrophosphorylase;UDP-D-glucose pyrophosphorylase (EC 2.7.7.64, 2.7.7.9), encoded by WP_000811026.1. PMID 16829585.
- ATP + 1,2-Diacyl-sn-glycerol → ADP + 1-acyl-2-hexadecenoyl-sn-glycero-3-phosphate + H+ in the system. diacylglycerol kinase (EC 2.7.1.107), encoded by WP_000710085.1.
- CTP + 1-acyl-2-hexadecenoyl-sn-glycero-3-phosphate + H+ → CDP-DAG + diphosphate in the system. phosphatidate cytidylyltransferase;CTP:phosphatidate cytidyltransferase;CDP-diacylglycerol synthase (EC 2.7.7.41), encoded by WP_000159116.1.
- CDP-DAG + sn-glycerol 3-phosphate → CMP + 1-(3-sn-phosphatidyl)-sn-glycerol 3-phosphate + H+ in the system. CDP-diacylglycerol glycerol-3-phosphate 3-phosphatidyltransferase;phosphatidylglycerophosphate synthase;CDP-diacylglycerol--glycerol-3-phosphate 3-phosphatidyltransferase;phosphatidylglycerolphosphate synthase (EC 2.7.8.5), encoded by WP_000712144.1.
- D-Ala-DltC + L-1-PHOSPHATIDYL-GLYCEROL → 1-Phosphatidyl-2-O-D-Ala-Glycerol + ACP in the system. D-alanine carrier protein:PG D-alanyltransferase, encoded by WP_000593507.1 or WP_000919839.1.
- ATP + D-alanine + ACP → AMP + D-Ala-DltC + diphosphate in the system. D-alanine--[D-alanyl carrier protein] ligase;D-alanine--[D-alanine carrier protein] ligase (EC 6.2.1.54), encoded by WP_009013830.1.

Genes: WP_000811026.1, WP_000710085.1, WP_000159116.1, WP_000593507.1, WP_000919839.1, WP_009013830.1, WP_000712144.1